One subsystem of Genome-scale model of Yarrowia lipolytica W29 (yhong075-sketch/iyali26_gem), a genome-scale metabolic model of Yarrowia lipolytica: 5 reactions.

- 2-oxoglutarate + 5-aminopentanoate <-> L-glutamate + 5-Oxopentanoate in the cytoplasm. 5-aminopentanoate:2-oxoglutarate aminotransferase (EC 2.6.1.48), no gene assigned. Rhea 10212, 10213; KEGG R02274; MetaNetX MNXR95904.
- H2O + Gly-Asp -> L-aspartate + L-glycine in the vacuole. cytosol nonspecific dipeptidase, no gene assigned.
- H2O + Ala-Gly -> L-glycine + L-alanine in the vacuole. cytosol nonspecific dipeptidase, no gene assigned.
- H+_p+1 [cytoplasm] + Gly-Pro [cytoplasm] <-> H+_p+1 [vacuole] + Gly-Pro [vacuole]. Gly-Pro transport via proton antiport, no gene assigned. MetaNetX MNXR02.
- H2O + Gly-Pro -> L-glycine + L-proline in the vacuole. cytosol nonspecific dipeptidase, no gene assigned.

Subsystem: Amino acid metabolism